Pathway: Valine, leucine and isoleucine biosynthesis - Bordetella pertussis 18323
KEGG pathway bper00290
Organism: Bordetella pertussis 18323 (Prokaryotes > Bacteria > Betaproteobacteria > Bordetella)
The steps and any description are KEGG's general ones. This genome's genes are matched to them by orthology.
Class: Metabolism > Amino acid metabolism

[Valine/isoleucine biosynthesis, pyruvate => valine / 2-oxobutanoate => isoleucine (module M00019, complete in this genome)]
Step 1: Pyruvate => (S)-2-Acetolactate. (S)-2-Acetolactate + CO2 <=> 2 Pyruvate (R00226, EC 2.2.1.6). Catalysed by acetolactate synthase I/II/III large subunit: BN118_0311, BN118_0439, BN118_0848, ilvG (BN118_1261), ilvG (BN118_1910), BN118_1913, BN118_2364, ilvI (BN118_2533); acetolactate synthase I/III small subunit: brnP (BN118_2532).
Step 2: (S)-2-Acetolactate <=> 3-Hydroxy-3-methyl-2-oxobutanoic acid (R05071, EC 1.1.1.86). Catalysed by ketol-acid reductoisomerase: ilvC (BN118_2531).
Step 3: 3-Hydroxy-3-methyl-2-oxobutanoic acid <=> (R)-2,3-Dihydroxy-3-methylbutanoate. (R)-2,3-Dihydroxy-3-methylbutanoate + NADP+ <=> 3-Hydroxy-3-methyl-2-oxobutanoic acid + NADPH + H+ (R04440, EC 1.1.1.86). Catalysed by ketol-acid reductoisomerase: ilvC.
- Alternative to steps 2-3: (S)-2-Acetolactate => (R)-2,3-Dihydroxy-3-methylbutanoate. (R)-2,3-Dihydroxy-3-methylbutanoate + NADP+ <=> (S)-2-Acetolactate + NADPH + H+ (R04439, EC 1.1.1.86). Catalysed by ketol-acid reductoisomerase: ilvC.
Step 4: (R)-2,3-Dihydroxy-3-methylbutanoate => 3-Methyl-2-oxobutanoic acid. (R)-2,3-Dihydroxy-3-methylbutanoate <=> 3-Methyl-2-oxobutanoic acid + H2O (R04441, EC 4.2.1.9). Catalysed by dihydroxy-acid dehydratase: ilvD (BN118_0411), ilvD (BN118_3163).
Step 5: 3-Methyl-2-oxobutanoic acid => L-Valine. L-Valine + 2-Oxoglutarate <=> 3-Methyl-2-oxobutanoic acid + L-Glutamate (R01214, EC 2.6.1.42). Catalysed by branched-chain amino acid aminotransferase: BN118_2688, ilvE (BN118_3688).
Step 6: New starting compound: 2-Oxobutanoate => (S)-2-Aceto-2-hydroxybutanoate. Pyruvate + 2-Oxobutanoate <=> (S)-2-Aceto-2-hydroxybutanoate + CO2 (R08648, EC 2.2.1.6). Catalysed by acetolactate synthase I/II/III large subunit: BN118_0311, BN118_0439, BN118_0848, ilvG, BN118_1913, BN118_2364, ilvI; acetolactate synthase I/III small subunit: brnP.
Step 7: (S)-2-Aceto-2-hydroxybutanoate <=> (R)-3-Hydroxy-3-methyl-2-oxopentanoate (R05069, EC 1.1.1.86). Catalysed by ketol-acid reductoisomerase: ilvC.
Step 8: (R)-3-Hydroxy-3-methyl-2-oxopentanoate <=> (R)-2,3-Dihydroxy-3-methylpentanoate. (R)-2,3-Dihydroxy-3-methylpentanoate + NADP+ <=> (R)-3-Hydroxy-3-methyl-2-oxopentanoate + NADPH + H+ (R05068, EC 1.1.1.86). Catalysed by ketol-acid reductoisomerase: ilvC.
Step 9: (R)-2,3-Dihydroxy-3-methylpentanoate => (S)-3-Methyl-2-oxopentanoic acid. (R)-2,3-Dihydroxy-3-methylpentanoate <=> (S)-3-Methyl-2-oxopentanoic acid + H2O (R05070, EC 4.2.1.9). Catalysed by dihydroxy-acid dehydratase: ilvD.
Step 10: (S)-3-Methyl-2-oxopentanoic acid => L-Isoleucine. L-Isoleucine + 2-Oxoglutarate <=> (S)-3-Methyl-2-oxopentanoic acid + L-Glutamate (R02199, EC 2.6.1.42). Catalysed by branched-chain amino acid aminotransferase: BN118_2688, ilvE.

[Leucine biosynthesis, 2-oxoisovalerate => 2-oxoisocaproate (module M00432, complete in this genome)]
Step 1: 3-Methyl-2-oxobutanoic acid + Acetyl-CoA => alpha-Isopropylmalate. alpha-Isopropylmalate + CoA <=> Acetyl-CoA + 3-Methyl-2-oxobutanoic acid + H2O (R01213, EC 2.3.3.13). Catalysed by 2-isopropylmalate synthase: leuA (BN118_0409), leuA (BN118_0508).
Step 2: alpha-Isopropylmalate <=> (2R,3S)-3-Isopropylmalate. alpha-Isopropylmalate <=> 2-Isopropylmaleate + H2O (R03968, EC 4.2.1.33). Catalysed by 3-isopropylmalate/(R)-2-methylmalate dehydratase large subunit: leuC (BN118_1137); 3-isopropylmalate/(R)-2-methylmalate dehydratase small subunit: leuD (BN118_1138), leuD (BN118_1997). Then: (2R,3S)-3-Isopropylmalate <=> 2-Isopropylmaleate + H2O (R04001, EC 4.2.1.33). Catalysed by 3-isopropylmalate/(R)-2-methylmalate dehydratase large subunit: leuC; 3-isopropylmalate/(R)-2-methylmalate dehydratase small subunit: leuD.
Step 3: (2R,3S)-3-Isopropylmalate => 4-Methyl-2-oxopentanoate. (2R,3S)-3-Isopropylmalate + NAD+ <=> (2S)-2-Isopropyl-3-oxosuccinate + NADH + H+ (R04426, EC 1.1.1.85). Catalysed by 3-isopropylmalate dehydrogenase: leuB (BN118_1139). Then: 4-Methyl-2-oxopentanoate + CO2 <=> (2S)-2-Isopropyl-3-oxosuccinate (R01652). Non-enzymatic.

[Isoleucine biosynthesis, pyruvate => 2-oxobutanoate (module M00535, partly present)]
Step 1: Pyruvate => (R)-2-Methylmalate. Reaction R07399. No gene is listed for this step.
Step 2: (R)-2-Methylmalate => 2-Methylmaleate. (R)-2-Methylmalate <=> 2-Methylmaleate + H2O (R03896, EC 4.2.1.35). Catalysed by 3-isopropylmalate/(R)-2-methylmalate dehydratase large subunit: leuC; 3-isopropylmalate/(R)-2-methylmalate dehydratase small subunit: leuD.
Step 3: 2-Methylmaleate => D-erythro-3-Methylmalate. 2-Methylmaleate + H2O <=> D-erythro-3-Methylmalate (R03898, EC 4.2.1.35). Catalysed by 3-isopropylmalate/(R)-2-methylmalate dehydratase large subunit: leuC; 3-isopropylmalate/(R)-2-methylmalate dehydratase small subunit: leuD.
Step 4: D-erythro-3-Methylmalate => 2-Oxobutanoate. 2-Oxobutanoate + CO2 + NADH + H+ <=> D-erythro-3-Methylmalate + NAD+ (R00994, EC 1.1.1.85). Catalysed by 3-isopropylmalate dehydrogenase: leuB.

[Further reactions]
- L-Threonine => 2-Oxobutanoate. L-Threonine <=> 2-Oxobutanoate + Ammonia (R00996, EC 4.3.1.19). Catalysed by threonine dehydratase: ilvA (BN118_0541), tdcB (BN118_0702).
- L-Leucine <=> 4-Methyl-2-oxopentanoate. L-Leucine + 2-Oxoglutarate <=> 4-Methyl-2-oxopentanoate + L-Glutamate (R01090, EC 2.6.1.42). Catalysed by branched-chain amino acid aminotransferase: BN118_2688, ilvE.

[Modules complete in this genome]
- Valine/isoleucine biosynthesis, pyruvate => valine / 2-oxobutanoate => isoleucine (M00019)
- Isoleucine biosynthesis, threonine => 2-oxobutanoate => isoleucine (M00570)
- Leucine biosynthesis, 2-oxoisovalerate => 2-oxoisocaproate (M00432)
